EMBL GEMs Methylobacterium radiotolerans JCM 2831: Exchange and demand reactions
Organism: Methylobacterium radiotolerans JCM 2831
191 reactions.

Boundary reactions, extracellular space, both ways: D-Glucose; H2O; H+; 2-Phosphoglycolate; D-Glycerate 2-phosphate; 3,4-Dihydroxybenzoate; L-Leucine; 3 Hydroxyphenylacetic acid; 3-Oxoadipate; L-alanine-D-glutamate-meso-2,6-diaminoheptanedioate; 3-Phospho-D-glycerate; 4-Hydroxybenzoate; 4-Hydroxy-L-threonine; Chloride; Dextrin; L-Arabinose; Acetaldehyde; Acetate; Cis-Aconitate; Phosphate; Adenosine; Ammonium; Adenine; Acetamide; 2-Oxoglutarate; L-Malate; D-Alanyl-D-alanine; L-Asparagine; D-Alanine; L-Glutamine; L-Arginine; Allantoin; D Arabinose; Fe3+; L-Lysine; L-Ascorbate; L-Aspartate; Arsenite; Arsenate; Potassium; L-Proline; Cellobiose; Methanol; Butanol; Butanesulfonate; Butanesulfonate; Butyrate (n-C4:0); Benzoate; Calcium; Citrate; Magnesium; Mn2+; Co2+; Zinc; Succinate; Formate; CO2; Cu2+; Cu+; Cyanate; O2; L-Glutamate; Cytidine; Diacetyl; Deoxyadenosine; Decanoate (n-C10:0); Deoxycytidine; Dodecanoate (n-C12:0); 2-Dehydro-3-deoxy-D-gluconate; Dihydroxyacetone; D-Lactate; Deoxyribose; Deoxyuridine; D-Galacturonate; Hexadecanoate (n-C16:0); Hexadecenoate (n-C16:1); Octadecanoate (n-C18:0); Octadecenoate (n-C18:1); Tetradecanoate (n-C14:0); Ethanolamine; Ethanesulfonate; Ethanesulfonate; Ethanol; H2; Fe2+; Enterochelin; Formamide; Folate; D-Fructose; Fumarate; Sn-Glycero-3-phosphocholine; D-Galactose; L-Galactonate; D-Galactonate; D Galactarate; D-Galactarate; Reduced glutathione; D-Gluconate; D-Glucarate; D-Glucuronate; Glycerol 3-phosphate; D-Glyceraldehyde; Glycine betaine; (R)-Glycerate; Glycolate; Glycerol; Oxidized glutathione; Hydrogen peroxide; Guanine; Hydrogen sulfide; 3-hydroxycinnamic acid; Hexanesulfonate; L-Homoserine; 4-Hydroxyphenylacetate; Hypoxanthine; Taurine; Isocitrate; L-Isoleucine; Myo-Inositol; Isethionic acid; Isethionate; KDO(2)-lipid IV(A); L-Lactate; Laminaribiose; Laminarin (n=30 repeat units, beta -1,3 glc); D-Malate; Maltoheptaose; Mannotetraose; Two linked disacharide pentapeptide murein units (uncrosslinked, middle of chain); Two disacharide linked murein units, pentapeptide crosslinked tetrapeptide (A2pm->D-ala) (middle of chain); Three disacharide linked murein units (pentapeptide crosslinked tetrapeptide (A2pm->D-ala) tetrapeptide corsslinked tetrapeptide (A2pm->D-ala)) (middle of chain); Two disacharide linked murein units, tetrapeptide corsslinked tetrapeptide (A2pm->D-ala) (middle of chain); Three disacharide linked murein units (tetrapeptide crosslinked tetrapeptide (A2pm->D-ala) & tetrapeptide corsslinked tetrapeptide (A2pm->D-ala)) (middle of chain); Two linked disacharide pentapeptide and tetrapeptide murein units (uncrosslinked, middle of chain); Two linked disacharide tetrapeptide murein units (uncrosslinked, middle of chain); Two linked disacharide tetrapeptide and tripeptide murein units (uncrosslinked, middle of chain); Two linked disacharide pentapeptide and tripeptide murein units (uncrosslinked, middle of chain); L-Methionine; Molybdate; Methanesulfonate; NMN; Nitrite; N Ribosylnicotinamide C11H15N2O5; Nitrate; Nitric oxide; Uridine; Oxaloacetate; Octanoate (n-C8:0); Orotate; Phenylacetic acid.
Boundary reactions, extracellular space, both ways: (R)-Pantothenate; Propionate (n-C3:0); L-Prolinylglycine; Putrescine; Pyruvate; Quinate; Sulfate; Urate; L-Valine; Raffinose; Ribitol; Spermidine; Urea; Salmochelin-S4-Fe-III; Salmochelin-S4; D-Sorbitol; Shikimate; Sulfite; Sulfur; Sucrose; Sulfoacetate; Sulfoacetate; D-tartrate; L-tartrate; Tetrathionate; Thymidine; Toluene; Thiosulfate; Tetradecenoate (n-C14:1); Xanthine; Xylan (12 backbone units, 3 glcur side chain); Xylan (4 backbone units, 1 glcur side chain); Xylan (8 backbone units, 2 glcur side chain).
Boundary reactions, cytosol, leaves the system: 2-Octaprenyl-6-hydroxyphenol; P-Cresol; 4-Hydroxy-benzyl alcohol; 5'-deoxyribose; Bis-molybdopterin guanine dinucleotide; Heme O; Lipoate (protein bound); Siroheme.